One subsystem of 84112.3 (emmamglass/PATHGENN), a genome-scale metabolic model of Eggerthella lenta: 11 reactions and 6 genes.
The model file names no subsystems; reactions are grouped by the subsystem or pathway that their identifiers have in BiGG, VMH, KEGG or MetaCyc, so a group may be only a fragment of its pathway.
Identifiers like bih:BIP78_1183 are KEGG genes, often of other species, which seem to stand in for this genome's matching genes.

1. Pyridoxine:oxygen oxidoreductase (deaminating), EC 1.1.3.12, 1.4.3.5
   Pyridoxol + O2 -> Pyridoxal + H2O2  (cytosol)
   Genes: bih:BIP78_1183 or elm:ELI_2115

2. Rxnbwi-11.D, EC 2.7.1.35
   ATP + Pyridoxal <-> ADP + Pyridoxal phosphate + H+  (cytosol)
   Genes: ele:Elen_2994

3. Pyridoxamine:oxygen oxidoreductase (deaminating), EC 1.4.3.5
   PM + H2O + O2 -> NH3 + H2O2 + Pyridoxal  (cytosol)
   Genes: bih:BIP78_1183 or elm:ELI_2115

4. O-Phospho-4-hydroxy-L-threonine:2-oxoglutarate aminotransferase, EC 2.6.1.52
   4-(Phosphonooxy)-threonine + 2-Oxoglutarate <-> 2-Oxo-3-hydroxy-4-phosphobutanoate + L-Glutamate  (cytosol)
   Genes: ele:Elen_1324

5. O-Phospho-4-hydroxy-L-threonine phospho-lyase (adding water), EC 4.2.3.1
   H2O + 4-(Phosphonooxy)-threonine -> 4-Hydroxy-L-threonine + Phosphate  (cytosol)
   Genes: ele:Elen_0567

6. 2.7.1.35 (Plastidal), EC 2.7.1.-
   ATP + Pyridoxol <-> ADP + H+ + Pyridoxine phosphate  (cytosol)
   Genes: ele:Elen_2994

7. 1.4.3.5 (Plastidal)
   O2 + Pyridoxine phosphate -> Pyridoxal phosphate + H2O2  (cytosol)
   Genes: bih:BIP78_1183 or elm:ELI_2115

8. 2.7.1.35 (Plastidal)
   ATP + PM <-> ADP + H+ + Pyridoxamine phosphate  (cytosol)
   Genes: ele:Elen_2994

9. 1.4.3.5 (Plastidal)
   Pyridoxamine phosphate + H2O + O2 -> NH3 + Pyridoxal phosphate + H2O2  (cytosol)
   Genes: bih:BIP78_1183 or elm:ELI_2115

10. NAD-dependent threonine 4-phosphate dehydrogenase, EC 1.1.1.262
   NAD + 4-(Phosphonooxy)-threonine <-> 2-Amino-3-oxo-4-phosphonooxybutyrate + NADH + H+  (cytosol)
   Genes: rhj:HZY79_12550

11. rxn05116
   H+ + 2-Amino-3-oxo-4-phosphonooxybutyrate -> 3-Amino-2-oxopropyl phosphate + CO2  (cytosol)
   Genes: rhj:HZY79_12550

Subsystem: Vitamin B6 metabolism